Cardiolipin Biosynthesis CL(a-13:0/i-17:0/i-16:0/18:2(9Z,11Z))[rac] (SMP0520547)

Organism: Mus musculus
Category: Metabolite Pathway / Metabolic

Reactions among these elements
1. Dihydroxyacetone phosphate + NADH => Glycerol 3-phosphate + NAD; enzyme: Glycerol-3-phosphate dehydrogenase [NAD(+)], cytoplasmic (Gpd1)
2. Anteisotridecanoyl-CoA + Glycerol 3-phosphate => Coenzyme A + LysoPA(a-13:0/0:0); enzyme: Glycerol-3-phosphate acyltransferase
3. LysoPA(a-13:0/0:0) + Isoheptadecanoyl-CoA => PA(a-13:0/i-17:0) + Coenzyme A; enzyme: 1-Acyl-sn-glycerol-3-phosphate acyltransferase epsilon
4. Cytidine triphosphate + PA(a-13:0/i-17:0) => Pyrophosphate + CDP-DG(a-13:0/i-17:0); enzyme: Phosphatidate cytidylyltransferase 2
5. CDP-DG(a-13:0/i-17:0) + Glycerol 3-phosphate => PGP(a-13:0/i-17:0) + Cytidine monophosphate; enzyme: CDP-diacylglycerol--glycerol-3-phosphate 3-phosphatidyltransferase, mitochondrial

Proteins
Glycerol-3-phosphate dehydrogenase [NAD(+)], cytoplasmic (Gpd1, P13707); Glycerol-3-phosphate dehydrogenase [NAD(+)], cytoplasmic (Gpd1, Q5DTS5); 1-Acyl-sn-glycerol-3-phosphate acyltransferase epsilon (Agpat5, Q9D1E8); 1-acyl-sn-glycerol-3-phosphate acyltransferase epsilon (Agpat5, Q8CGN6); Phosphatidate cytidylyltransferase 2 (Cds2, Q99L43); Phosphatidate cytidylyltransferase 2 (Cds2, Q6NSU1); CDP-diacylglycerol--glycerol-3-phosphate 3-phosphatidyltransferase, mitochondrial (Pgs1, Q8BHF7); CDP-diacylglycerol--glycerol-3-phosphate 3-phosphatidyltransferase, mitochondrial (Pgs1, Q8R4R7); Phosphatidylglycerophosphatase and protein-tyrosine phosphatase 1 (Ptpmt1, Q66GT5); Phosphatidylglycerophosphatase and protein-tyrosine phosphatase 1 (Ptpmt1, Q9D622); Glycerol-3-phosphate acyltransferase; Cardiolipin synthase

Genes in the diagram
Gpam, Crls1

Metabolites
Anteisotridecanoyl-CoA; CDP-DG(a-13:0/i-17:0); CDP-DG(i-16:0/18:2(9Z,11Z)); Coenzyme A; Cytidine monophosphate; Cytidine triphosphate; Dihydroxyacetone phosphate; Glycerol 3-phosphate; Hydrogen Ion; Isoheptadecanoyl-CoA; LysoPA(a-13:0/0:0); NAD; NADH; PA(a-13:0/i-17:0); PG(16:0/16:0); PGP(a-13:0/i-17:0); Phosphate; Pyrophosphate; Water

Summary
Cardiolipin (CL) is an important component of the inner mitochondrial membrane where it constitutes about 20% of the total lipid composition. It is essential for the optimal function of numerous enzymes that are involved in mitochondrial energy metabolism (Wikipedia). Cardiolipin biosynthesis occurs mainly in the mitochondria, but there also exists an alternative synthesis route for CDP-diacylglycerol that takes place in the endoplasmic reticulum. This second route may supplement this pathway. All membrane-localized enzymes are coloured dark green in the image. First, dihydroxyacetone phosphate (or glycerone phosphate) from glycolysis is used by the cytosolic enzyme glycerol-3-phosphate dehydrogenase [NAD(+)] to synthesize sn-glycerol 3-phosphate. Second, the mitochondrial outer membrane enzyme glycerol-3-phosphate acyltransferase esterifies an acyl-group to the sn-1 position of sn-glycerol 3-phosphate to form 1-acyl-sn-glycerol 3-phosphate (lysophosphatidic acid or LPA). Third, the enzyme 1-acyl-sn-glycerol-3-phosphate acyltransferase converts LPA into phosphatidic acid (PA or 1,2-diacyl-sn-glycerol 3-phosphate) by esterifying an acyl-group to the sn-2 position of the glycerol backbone. PA is then transferred to the inner mitochondrial membrane to continue cardiolipin synthesis. Fourth, magnesium-dependent phosphatidate cytidylyltransferase catalyzes the conversion of PA into CDP-diacylglycerol. Fifth, CDP-diacylglycerol--glycerol-3-phosphate 3-phosphatidyltransferase synthesizes phosphatidylglycerophosphate (PGP). Sixth, phosphatidylglycerophosphatase and protein-tyrosine phosphatase dephosphorylates PGP to form phosphatidylglycerol (PG). Last, cardiolipin synthase catalyzes the synthesis of cardiolipin by transferring a phosphatidyl group from a second CDP-diacylglycerol to PG. It requires a divalent metal cation cofactor.

References
PMID 3027100, PMID 3755721, PMID 3015943, PMID 1721057, PMID 16682971, PMID 16141072